Transport in Limosilactobacillus reuteri
Subsystem of Limosilactobacillus reuteri KUB-AC5 GSMM (r-kasidit/synbio-tutorial), a genome-scale metabolic model of Limosilactobacillus reuteri. It holds 12 reactions and 29 genes.

1. D-alanine transport via proton symport (HL_DALAt2r)
   H+ [extracellular space] + D-Alanine [extracellular space] <-> D-Alanine [cytosol] + H+ [cytosol]
   Genes: AC5u0009GL001042 or AC5u0009GL001664 or AC5u0009GL001042 or AC5u0009GL001664

2. D-serine transport via proton symport (HL_DSERt2)
   H+ [extracellular space] + D-Serine [extracellular space] <-> H+ [cytosol] + D-Serine [cytosol]
   Genes: AC5u0009GL001042 or AC5u0009GL001664

3. 4-aminobutyrate/glutamate antiport (HL_GLUABUTt7)
   4-Aminobutanoate [cytosol] + L-Glutamate [extracellular space] <-> L-Glutamate [cytosol] + 4-Aminobutanoate [extracellular space]
   Genes: AC5u0009GL000082 or AC5u0009GL001157

4. L-glutamate transport via ABC system (HL_GLUabc), EC 3.6.3.21
   ATP [cytosol] + L-Glutamate [extracellular space] + H2O [cytosol] -> ADP [cytosol] + L-Glutamate [cytosol] + H+ [cytosol] + Phosphate [cytosol]
   Genes: (AC5u0009GL000164 or AC5u0009GL000669 or AC5u0009GL001684 or AC5u0009GL002127) and (AC5u0009GL000165 or AC5u0009GL000668 or AC5u0009GL000728 or AC5u0009GL001233 or AC5u0009GL001666 or AC5u0009GL001685 or AC5u0009GL001849 or AC5u0009GL002128)

5. melibiose transport in via symport (HL_MELIBt2)
   H+ [extracellular space] + Melibiose [extracellular space] -> H+ [cytosol] + Melibiose [cytosol]
   Genes: AC5u0009GL002019

6. NMN permease (HL_NMNP)
   NMN [extracellular space] -> NMN [cytosol]
   Genes: AC5u0009GL002036

7. nitrite transport out via proton antiport (HL_NO2t3)
   H+ [extracellular space] + Nitrite [cytosol] -> H+ [cytosol] + Nitrite [extracellular space]
   Genes: AC5u0009GL000260

8. Diphosphate transport in via ABC system (HL_PPIabc)
   ATP [cytosol] + H2O [cytosol] + Diphosphate [extracellular space] -> ADP [cytosol] + H+ [cytosol] + Phosphate [cytosol] + Diphosphate [cytosol]
   Genes: AC5u0009GL001317 and AC5u0009GL001315 and AC5u0009GL001314 and AC5u0009GL001314 and AC5u0009GL001316 and AC5u0009GL001317

9. L-proline transport via ABC system (HL_PROabc)
   ATP [cytosol] + H2O [cytosol] + L-Proline [extracellular space] -> ADP [cytosol] + H+ [cytosol] + Phosphate [cytosol] + L-Proline [cytosol]
   Genes: (AC5u0009GL000165 or AC5u0009GL000668 or AC5u0009GL000728 or AC5u0009GL001233 or AC5u0009GL001666 or AC5u0009GL001685 or AC5u0009GL001849 or AC5u0009GL002128) and (AC5u0009GL000914 or AC5u0009GL000916)

10. thymidine transport in via proton symport (HL_THMDt2)
   H+ [extracellular space] + Thymidine [extracellular space] -> H+ [cytosol] + Thymidine [cytosol]
   Genes: AC5u0009GL001663

11. THRt2r (HL_THRt2r)
   H+ [extracellular space] + L-Threonine [extracellular space] <-> H+ [cytosol] + L-Threonine [cytosol]
   Genes: AC5u0009GL001226 or AC5u0009GL001105 or AC5u0009GL001225

12. Fructose uptake via ABC system (FRUabc_e)
   ATP [cytosol] + H2O [cytosol] + D-Fructose [extracellular space] -> ADP [cytosol] + D-Fructose [cytosol] + H+ [cytosol] + Phosphate [cytosol]